One subsystem of Path2Models BMID000000141960, a genome-scale metabolic model of Xanthomonas campestris pv. campestris (strain ATCC 33913 / NCPPB 528 / LMG 568): 43 reactions and 65 genes.
The model assigns no subsystems; reactions are grouped by the KEGG pathway of their KEGG reaction, so a group may be only a fragment of its pathway. Arrows are two-way because the pipeline did not curate directions.

- D-fructofuranose 1,6-bisphosphate(4-) <-> D-glyceraldehyde 3-phosphate + glycerone phosphate in the intracellular. D-fructose-1,6-bisphosphate D-glyceraldehyde-3-phosphate-lyase (glycerone-phosphate-forming) (EC 4.1.2.13), encoded by XCC3185 or MetaCyc_GIXZ_3183_MONOMER.
- H(+) + NADH(2-) + 3-phosphonato-D-glyceroyl phosphate(4-) <-> D-glyceraldehyde 3-phosphate + NAD(+) + phosphate in the intracellular. D-glyceraldehyde-3-phosphate:NAD+ oxidoreductase (phosphorylating) (EC 1.2.1.12, 1.2.1.13, 1.2.1.59), encoded by XCC3192 or MetaCyc_GIXZ_3190_MONOMER.
- glycerone phosphate <-> D-glyceraldehyde 3-phosphate in the intracellular. D-glyceraldehyde-3-phosphate aldose-ketose-isomerase (EC 5.3.1.1), encoded by XCC2531 or MetaCyc_GIXZ_2529_MONOMER.
- H(+) + 3-phosphonato-D-glyceroyl phosphate(4-) + NADPH <-> NADP(+) + D-glyceraldehyde 3-phosphate + phosphate in the intracellular. D-glyceraldehyde-3-phosphate:NADP+ oxidoreductase (phosphorylating) (EC 1.2.1.13, 1.2.1.59), encoded by XCC3192 or MetaCyc_GIXZ_3190_MONOMER.
- H2O + NADP(+) + D-glyceraldehyde 3-phosphate <-> 2 H(+) + 3-phospho-D-glycerate + NADPH in the intracellular. D-glyceraldehyde 3-phosphate:NADP+ oxidoreductase (EC 1.2.1.9), encoded by MetaCyc_GIXZ_3190_MONOMER.
- 3-phospho-D-glycerate <-> 2-phospho-D-glycerate in the intracellular. 2-Phospho-D-glycerate 2,3-phosphomutase (EC 5.4.2.1, 5.4.2.4), encoded by XCC0747 or XCC0948 or XCC2712 or MetaCyc_GIXZ_746_MONOMER or MetaCyc_GIXZ_947_MONOMER or MetaCyc_GIXZ_2710_MONOMER.
- H2O + phosphoenolpyruvate <-> 2-phospho-D-glycerate in the intracellular. 2-phospho-D-glycerate hydro-lyase (phosphoenolpyruvate-forming) (EC 4.2.1.11), encoded by XCC1700 or MetaCyc_GIXZ_1816_MONOMER or MetaCyc_GIXZ_1698_MONOMER.
- 3-phosphonato-D-glyceroyl phosphate(4-) + ADP <-> 3-phospho-D-glycerate + ATP in the intracellular. ATP:3-phospho-D-glycerate 1-phosphotransferase (EC 2.7.2.3), encoded by XCC3188 or MetaCyc_GIXZ_3186_MONOMER.
- 2 H(+) + 3-phospho-D-glycerate + 2 reduced ferredoxin <-> 2 oxidized ferredoxin + H2O + D-glyceraldehyde 3-phosphate in the intracellular. D-glyceraldehyde-3-phosphate:ferredoxin oxidoreductase (EC 1.2.7.5, 1.2.7.6), no gene assigned.
- H(+) + CO(2) + reduced ferredoxin + acetyl-CoA(4-) <-> CoA + oxidized ferredoxin + pyruvate in the intracellular. pyruvate:ferredoxin 2-oxidoreductase (CoA-acetylating) (EC 1.2.7.-, 1.2.7.1), encoded by XCC0427 or XCC0429 or XCC0430 or XCC0542 or XCC0544 or XCC1485 or XCC3625.
- H(+) + H(+) + pyruvate + Thiamine diphosphate <-> CO(2) + 2-Hydroxyethyl-ThPP in the intracellular. pyruvate:thiamin diphosphate acetaldehydetransferase (decarboxylating) (EC 1.2.4.1, 2.2.1.6, 4.1.1.1), encoded by XCC0429 or XCC0430 or XCC3625 or XCC3324 or XCC3325 or XCC0427 or XCC0542 or XCC0544 or XCC1485 or MetaCyc_GIXZ_206_MONOMER or MetaCyc_GIXZ_429_MONOMER or MetaCyc_GIXZ_430_MONOMER or MetaCyc_GIXZ_3623_MONOMER.
- H(+) + [Dihydrolipoyllysine-residue acetyltransferase] S-acetyldihydrolipoyllysine + Thiamine diphosphate <-> 2-Hydroxyethyl-ThPP + Enzyme N6-(lipoyl)lysine in the intracellular. R03270 (EC 1.2.4.1), encoded by XCC0429 or XCC0430 or XCC3625 or XCC0427 or XCC0542 or XCC0544 or XCC1485.
- H(+) + NADH(2-) + Enzyme N6-(lipoyl)lysine <-> dihydrolipoylprotein + NAD(+) in the intracellular. enzyme N6-(dihydrolipoyl)lysine:NAD+ oxidoreductase (EC 1.8.1.4), encoded by XCC0544 or XCC1485 or XCC1486 or XCC1487 or XCC0427 or XCC0429 or XCC0430 or XCC0542 or XCC3625.
- dihydrolipoylprotein + acetyl-CoA(4-) <-> CoA + [Dihydrolipoyllysine-residue acetyltransferase] S-acetyldihydrolipoyllysine in the intracellular. acetyl-CoA:enzyme N6-(dihydrolipoyl)lysine S-acetyltransferase (EC 2.3.1.12), encoded by XCC0427 or XCC0542 or XCC0429 or XCC0430 or XCC0544 or XCC1485 or XCC3625.
- H2O + acetaldehyde + NAD(+) <-> 2 H(+) + NADH(2-) + acetate in the intracellular. Acetaldehyde:NAD+ oxidoreductase (EC 1.17.1.4, 1.2.1.18, 1.2.1.19, 1.2.1.21, 1.2.1.22, 1.2.1.24, 1.2.1.28, 1.2.1.3, 1.2.1.31, 1.2.1.32, 1.2.1.36, 1.2.1.39, 1.2.1.41, 1.2.1.46, 1.2.1.47, 1.2.1.48, 1.2.1.5, 1.2.1.69, 1.2.1.8, 1.5.1.12), encoded by XCC0101 or XCC0809 or XCC1791 or MetaCyc_GIXZ_808_MONOMER or MetaCyc_GIXZ_1789_MONOMER.
- diphosphate(3-) + AMP + acetyl-CoA(4-) <-> CoA + acetate + ATP in the intracellular. Acetate:CoA ligase (AMP-forming) (EC 6.2.1.1), encoded by XCC4060 or MetaCyc_GIXZ_4058_MONOMER.
- H2O + NADP(+) + acetaldehyde <-> 2 H(+) + acetate + NADPH in the intracellular. Acetaldehyde:NADP+ oxidoreductase (EC 1.2.1.3, 1.2.1.4, 1.2.1.5), encoded by XCC0101 or XCC0809 or XCC1791.
- CoA + acetate + ATP <-> acetyl-CoA(4-) + ADP + phosphate in the intracellular. Acetate:CoA ligase (ADP-forming) (EC 6.2.1.13), encoded by XCC4060.
- H(+) + NADH(2-) + acetaldehyde <-> ethanol + NAD(+) in the intracellular. ethanol:NAD+ oxidoreductase (EC 1.1.1.1, 1.1.1.6, 1.1.1.71, 1.1.1.78), encoded by XCC3389 or XCC3475.
- H(+) + NADPH + acetaldehyde <-> ethanol + NADP(+) in the intracellular. Ethanol:NADP+ oxidoreductase (EC 1.1.1.1, 1.1.1.184, 1.1.1.191, 1.1.1.2, 1.1.1.21, 1.1.1.215, 1.1.1.263, 1.1.1.265, 1.1.1.283, 1.1.1.71, 1.1.1.72, 1.1.1.79, 1.1.1.91), encoded by XCC3389 or XCC3475.
- 2 H(+) + 2 ferrocytochrome c + acetaldehyde <-> 2 ferricytochrome c + ethanol in the intracellular. ethanol:cytochrome c oxidoreductase (EC 1.1.2.8), encoded by XCC3389 or XCC3475.
- 2 H(+) + 2 a reduced cytochrome cL + acetaldehyde <-> ethanol + 2 Cytochrome cL in the intracellular. ethanol:cytochrome c oxidoreductase (EC 1.1.2.7), encoded by XCC3389 or XCC3475.
- H(+) + NADH(2-) + pyruvate <-> (S)-lactate + NAD(+) in the intracellular. (S)-Lactate:NAD+ oxidoreductase (EC 1.1.1.27), encoded by XCC0106.
- CO(2) + ADP + phosphoenolpyruvate <-> ATP + oxaloacetate in the intracellular. ATP:oxaloacetate carboxy-lyase (transphosphorylating;phosphoenolpyruvate-forming) (EC 4.1.1.49), encoded by XCC0754.
- H(+) + oxaloacetate + GTP <-> CO(2) + GDP(2-) + phosphoenolpyruvate in the intracellular. GTP:oxaloacetate carboxy-lyase (adding GTP;phosphoenolpyruvate-forming) (EC 4.1.1.32), encoded by XCC0754.
- H(+) + CO(2) + phosphoenolpyruvate + IDP <-> ITP(3-) + oxaloacetate in the intracellular. ITP:oxaloacetate carboxy-lyase (adding ITP; phosphoenolpyruvate-forming) (EC 4.1.1.32, 4.1.1.49), encoded by XCC0754.
- pyruvate + ATP <-> H(+) + ADP + phosphoenolpyruvate in the intracellular. ATP:pyruvate 2-O-phosphotransferase (EC 2.7.1.40), encoded by XCC3186 or XCC1981 or XCC2166 or MetaCyc_GIXZ_3184_MONOMER.
- H(+) + D-fructofuranose 1,6-bisphosphate(4-) + ADP <-> ATP + beta-D-fructofuranose 6-phosphate(2-) in the intracellular. ATP:D-fructose-6-phosphate 1-phosphotransferase (EC 2.7.1.11), encoded by XCC3292 or XCC0096 or MetaCyc_GIXZ_3290_MONOMER.
- H2O + D-fructofuranose 1,6-bisphosphate(4-) <-> beta-D-fructofuranose 6-phosphate(2-) + phosphate in the intracellular. D-Fructose-1,6-bisphosphate 1-phosphohydrolase (EC 3.1.3.11), encoded by XCC0096 or XCC3292 or MetaCyc_GIXZ_96_MONOMER.
- beta-D-fructofuranose 6-phosphate(2-) <-> alpha-D-glucose 6-phosphate(2-) in the intracellular. alpha-D-Glucose 6-phosphate ketol-isomerase (EC 5.3.1.9), encoded by XCC1771 or MetaCyc_GIXZ_1769_MONOMER.
- alpha-D-glucose 6-phosphate(2-) <-> alpha-D-glucose 1-phosphate(2-) in the intracellular. alpha-D-Glucose 1-phosphate 1,6-phosphomutase (EC 5.4.2.10, 5.4.2.2, 5.4.2.5, 5.4.2.6, 5.4.2.8), encoded by XCC0626 or XCC3857 or MetaCyc_GIXZ_626_MONOMER.
- alpha-D-glucose 6-phosphate(2-) <-> beta-D-glucose 6-phosphate(2-) in the intracellular. alpha-D-Glucose 6-phosphate ketol-isomerase (EC 5.1.3.15, 5.3.1.9), encoded by XCC1771 or XCC4157.
- beta-D-fructofuranose 6-phosphate(2-) <-> beta-D-glucose 6-phosphate(2-) in the intracellular. D-glucose-6-phosphate aldose-ketose-isomerase (EC 5.3.1.9), encoded by XCC1771 or MetaCyc_GIXZ_1769_MONOMER.
- H(+) + beta-D-glucose 6-phosphate(2-) + ADP <-> beta-D-glucose + ATP in the intracellular. ATP:beta-D-glucose 6-phosphotransferase (EC 2.7.1.1, 2.7.1.2), encoded by XCC2137 or XCC2886 or XCC2943 or MetaCyc_GIXZ_2135_MONOMER or MetaCyc_GIXZ_2884_MONOMER or MetaCyc_GIXZ_2941_MONOMER.
- beta-D-glucose <-> alpha-D-glucose in the intracellular. D-glucose 1-epimerase (EC 5.1.3.3), encoded by XCC1192 or MetaCyc_GIXZ_1191_MONOMER.
- H(+) + alpha-D-glucose 6-phosphate(2-) + ADP <-> ATP + alpha-D-glucose in the intracellular. ATP:alpha-D-glucose 6-phosphotransferase (EC 2.7.1.1, 2.7.1.2), encoded by XCC2137 or XCC2886 or XCC2943.
- H2O + alpha-D-glucose 6-phosphate(2-) <-> phosphate + alpha-D-glucose in the intracellular. alpha-D-Glucose 6-phosphate phosphohydrolase (EC 3.1.3.9), encoded by XCC2137 or XCC2886 or XCC2943.
- an oligophosphate + alpha-D-glucose <-> an oligophosphate + alpha-D-glucose 6-phosphate(2-) in the intracellular. Polyphosphate:D-glucose 6-phosphotransferase (EC 2.7.1.63), encoded by XCC2137 or XCC2886 or XCC2943.
- beta-D-glucose + an oligophosphate <-> an oligophosphate + beta-D-glucose 6-phosphate(2-) in the intracellular. Polyphosphate:D-glucose 6-phosphotransferase (EC 2.7.1.63), encoded by XCC2137 or XCC2886 or XCC2943.
- H(+) + AMP + beta-D-glucose 6-phosphate(2-) <-> beta-D-glucose + ADP in the intracellular. ADP:D-glucose 6-phosphotransferase (EC 2.7.1.147), encoded by XCC2137 or XCC2886 or XCC2943.
- H(+) + AMP + alpha-D-glucose 6-phosphate(2-) <-> ADP + alpha-D-glucose in the intracellular. ADP:D-glucose 6-phosphotransferase (EC 2.7.1.147), encoded by XCC2137 or XCC2886 or XCC2943.
- H(+) + AMP + D-fructofuranose 1,6-bisphosphate(4-) <-> ADP + beta-D-fructofuranose 6-phosphate(2-) in the intracellular. ADP:D-fructose-6-phosphate 1-phosphotransferase (EC 2.7.1.146), encoded by XCC0096 or XCC3292.
- H(+) + 2,3-bisphosphonato-D-glycerate(5-) <-> 3-phosphonato-D-glyceroyl phosphate(4-) in the intracellular. 3-phospho-D-glycerate 1,2-phosphomutase (EC 5.4.2.1, 5.4.2.4), encoded by MetaCyc_GIXZ_2710_MONOMER.

Genes: XCC3185, MetaCyc_GIXZ_3183_MONOMER, XCC0101, XCC0809, XCC1791, MetaCyc_GIXZ_808_MONOMER, MetaCyc_GIXZ_1789_MONOMER, XCC3389, XCC3475, XCC0429, XCC0430, XCC3625, XCC3324, XCC3325, XCC0427, XCC0542, XCC0544, XCC1485, MetaCyc_GIXZ_206_MONOMER, MetaCyc_GIXZ_429_MONOMER, MetaCyc_GIXZ_430_MONOMER, MetaCyc_GIXZ_3623_MONOMER, XCC3186, XCC1981, XCC2166, MetaCyc_GIXZ_3184_MONOMER, XCC1700, MetaCyc_GIXZ_1816_MONOMER, MetaCyc_GIXZ_1698_MONOMER, XCC0747, XCC0948, XCC2712, MetaCyc_GIXZ_746_MONOMER, MetaCyc_GIXZ_947_MONOMER, MetaCyc_GIXZ_2710_MONOMER, XCC3192, MetaCyc_GIXZ_3190_MONOMER, XCC2531, MetaCyc_GIXZ_2529_MONOMER, XCC3292, XCC0096, MetaCyc_GIXZ_3290_MONOMER, MetaCyc_GIXZ_96_MONOMER, XCC1771, MetaCyc_GIXZ_1769_MONOMER, XCC0626, XCC3857, MetaCyc_GIXZ_626_MONOMER, XCC2137, XCC2886, XCC2943, MetaCyc_GIXZ_2135_MONOMER, MetaCyc_GIXZ_2884_MONOMER, MetaCyc_GIXZ_2941_MONOMER, XCC4157, XCC1192, MetaCyc_GIXZ_1191_MONOMER, XCC1486, XCC1487, XCC3188, MetaCyc_GIXZ_3186_MONOMER, XCC4060, MetaCyc_GIXZ_4058_MONOMER, XCC0106, XCC0754

Subsystem: Glycolysis / Gluconeogenesis